One subsystem of Lactobacillus agilis strain UMNLA3 (Tjmoutinho/Lactobacillus), a genome-scale metabolic model of Ligilactobacillus agilis: 7 reactions and 2 genes.
The model file names no subsystems; reactions are grouped by the subsystem or pathway that their identifiers have in BiGG, VMH, KEGG or MetaCyc, so a group may be only a fragment of its pathway.

- Acetyl-CoA + Hexanoyl-CoA ⇌ CoA + 3-Oxooctanoyl-CoA in the cytosol. Hexanoyl-CoA:acetyl-CoA C-acyltransferase (EC 2.3.1.16), encoded by 1601_._12_._peg_._1359.
- Acetyl-CoA + Octanoyl-CoA ⇌ CoA + 3-Oxodecanoyl-CoA in the cytosol. Octanoyl-CoA:acetyl-CoA C-acyltransferase (EC 2.3.1.16), encoded by 1601_._12_._peg_._1359.
- Acetyl-CoA + Myristoyl-CoA ⇌ CoA + 3-Oxopalmitoyl-CoA in the cytosol. myristoyl-CoA:acetylCoA C-myristoyltransferase (EC 2.3.1.155, 2.3.1.16), encoded by 1601_._12_._peg_._1359.
- Acetyl-CoA + Decanoyl-CoA ⇌ CoA + 3-Oxododecanoyl-CoA in the cytosol. Decanoyl-CoA:acetyl-CoA C-acyltransferase (EC 2.3.1.16), encoded by 1601_._12_._peg_._1359.
- H2O + Palmitoyl-CoA ⇌ CoA + H+ + Palmitate in the cytosol. Palmitoyl-CoA hydrolase (EC 3.1.2.2, 3.1.2.22), encoded by 1601_._12_._peg_._1904.
- Acetyl-CoA + Butyryl-CoA ⇌ CoA + 3-Oxohexanoyl-CoA in the cytosol. butanoyl-CoA:acetyl-CoA C-butanoyltransferase (EC 2.3.1.16, 2.3.1.9), encoded by 1601_._12_._peg_._1359 or 1601_._12_._peg_._1359.
- Acetyl-CoA + Lauroyl-CoA ⇌ CoA + 3-Oxotetradecanoyl-CoA in the cytosol. Lauroyl-CoA:acetyl-CoA C-acyltransferase (EC 2.3.1.16), encoded by 1601_._12_._peg_._1359.

Genes: 1601_._12_._peg_._1359, 1601_._12_._peg_._1904

Subsystem: Fatty acid elongation